Biosynthesis of amino acids - Escherichia sp. F1
KEGG pathway esf01230
Organism: Escherichia sp. F1 (Prokaryotes > Bacteria > Enterobacteria > Escherichia)
Projected from a reference pathway through KEGG orthologs, so not all of it need apply to this organism.
Only part of this genome's gene assignments is listed here.
Class: Pathway map

Valine/isoleucine biosynthesis, pyruvate => valine / 2-oxobutanoate => isoleucine (module M00019, complete in this genome)
Step 1: Pyruvate => (S)-2-Acetolactate. (S)-2-Acetolactate + CO2 <=> 2 Pyruvate (R00226, EC 2.2.1.6). Catalysed by acetolactate synthase I/II/III large subunit: ilvB (ACK8NJ_00165), ilvI (ACK8NJ_19465), ilvG (ACK8NJ_23455); acetolactate synthase I/III small subunit: ilvN (ACK8NJ_00170), ilvN (ACK8NJ_19460); acetolactate synthase II small subunit: ilvM (ACK8NJ_23450).
Step 2: (S)-2-Acetolactate <=> 3-Hydroxy-3-methyl-2-oxobutanoic acid (R05071, EC 1.1.1.86). Catalysed by ketol-acid reductoisomerase: ilvC (ACK8NJ_23425).
Step 3: 3-Hydroxy-3-methyl-2-oxobutanoic acid => (R)-2,3-Dihydroxy-3-methylbutanoate. (R)-2,3-Dihydroxy-3-methylbutanoate + NADP+ <=> 3-Hydroxy-3-methyl-2-oxobutanoic acid + NADPH + H+ (R04440, EC 1.1.1.86). Catalysed by ketol-acid reductoisomerase: ilvC.
- Alternative to steps 2-3: (S)-2-Acetolactate => (R)-2,3-Dihydroxy-3-methylbutanoate. (R)-2,3-Dihydroxy-3-methylbutanoate + NADP+ <=> (S)-2-Acetolactate + NADPH + H+ (R04439, EC 1.1.1.86). Catalysed by ketol-acid reductoisomerase: ilvC.
Step 4: (R)-2,3-Dihydroxy-3-methylbutanoate => 3-Methyl-2-oxobutanoic acid. (R)-2,3-Dihydroxy-3-methylbutanoate <=> 3-Methyl-2-oxobutanoic acid + H2O (R04441, EC 4.2.1.9). Catalysed by dihydroxy-acid dehydratase: ilvD (ACK8NJ_23440).
Step 5: 3-Methyl-2-oxobutanoic acid <=> L-Valine. L-Valine + 2-Oxoglutarate <=> 3-Methyl-2-oxobutanoic acid + L-Glutamate (R01214, EC 2.6.1.42). Catalysed by branched-chain amino acid aminotransferase: ilvE (ACK8NJ_23445).
Step 6: New starting compound: 2-Oxobutanoate => (S)-2-Aceto-2-hydroxybutanoate. Pyruvate + 2-Oxobutanoate <=> (S)-2-Aceto-2-hydroxybutanoate + CO2 (R08648, EC 2.2.1.6). Catalysed by acetolactate synthase I/II/III large subunit: ilvB, ilvI, ilvG; acetolactate synthase I/III small subunit: ilvN; acetolactate synthase II small subunit: ilvM.
Step 7: (S)-2-Aceto-2-hydroxybutanoate <=> (R)-3-Hydroxy-3-methyl-2-oxopentanoate (R05069, EC 1.1.1.86). Catalysed by ketol-acid reductoisomerase: ilvC.
Step 8: (R)-3-Hydroxy-3-methyl-2-oxopentanoate => (R)-2,3-Dihydroxy-3-methylpentanoate. (R)-2,3-Dihydroxy-3-methylpentanoate + NADP+ <=> (R)-3-Hydroxy-3-methyl-2-oxopentanoate + NADPH + H+ (R05068, EC 1.1.1.86). Catalysed by ketol-acid reductoisomerase: ilvC.
Step 9: (R)-2,3-Dihydroxy-3-methylpentanoate => (S)-3-Methyl-2-oxopentanoic acid. (R)-2,3-Dihydroxy-3-methylpentanoate <=> (S)-3-Methyl-2-oxopentanoic acid + H2O (R05070, EC 4.2.1.9). Catalysed by dihydroxy-acid dehydratase: ilvD.
Step 10: (S)-3-Methyl-2-oxopentanoic acid <=> L-Isoleucine. L-Isoleucine + 2-Oxoglutarate <=> (S)-3-Methyl-2-oxopentanoic acid + L-Glutamate (R02199, EC 2.6.1.42). Catalysed by branched-chain amino acid aminotransferase: ilvE.

Lysine biosynthesis, succinyl-DAP pathway, aspartate => lysine (module M00016, complete in this genome)
Step 1: L-Aspartate => 4-Phospho-L-aspartate. ATP + L-Aspartate <=> ADP + 4-Phospho-L-aspartate (R00480, EC 2.7.2.4). Catalysed by aspartate kinase: lysC (ACK8NJ_22150); bifunctional aspartokinase / homoserine dehydrogenase 1: thrA (ACK8NJ_19855).
Step 2: 4-Phospho-L-aspartate => L-Aspartate 4-semialdehyde. L-Aspartate 4-semialdehyde + Orthophosphate + NADP+ <=> 4-Phospho-L-aspartate + NADPH + H+ (R02291, EC 1.2.1.11). Catalysed by aspartate-semialdehyde dehydrogenase: asd (ACK8NJ_01465).
Step 3: L-Aspartate 4-semialdehyde => (2S,4S)-4-Hydroxy-2,3,4,5-tetrahydrodipicolinate. L-Aspartate 4-semialdehyde + Pyruvate <=> (2S,4S)-4-Hydroxy-2,3,4,5-tetrahydrodipicolinate + H2O (R10147, EC 4.3.3.7). Catalysed by 4-hydroxy-tetrahydrodipicolinate synthase: dapA (ACK8NJ_06450).
Step 4: (2S,4S)-4-Hydroxy-2,3,4,5-tetrahydrodipicolinate => 2,3,4,5-Tetrahydrodipicolinate. 2,3,4,5-Tetrahydrodipicolinate + NAD+ + H2O <=> (2S,4S)-4-Hydroxy-2,3,4,5-tetrahydrodipicolinate + NADH + H+ (R04198, EC 1.17.1.8). Catalysed by 4-hydroxy-tetrahydrodipicolinate reductase: dapB (ACK8NJ_19710). Alternatively: 2,3,4,5-Tetrahydrodipicolinate + NADP+ + H2O <=> (2S,4S)-4-Hydroxy-2,3,4,5-tetrahydrodipicolinate + NADPH + H+ (R04199, EC 1.17.1.8). Catalysed by 4-hydroxy-tetrahydrodipicolinate reductase: dapB.
Step 5: 2,3,4,5-Tetrahydrodipicolinate => N-Succinyl-2-L-amino-6-oxoheptanedioate. Succinyl-CoA + 2,3,4,5-Tetrahydrodipicolinate + H2O <=> CoA + N-Succinyl-2-L-amino-6-oxoheptanedioate (R04365, EC 2.3.1.117). Catalysed by 2,3,4,5-tetrahydropyridine-2,6-dicarboxylate N-succinyltransferase: dapD (ACK8NJ_19025).
Step 6: N-Succinyl-2-L-amino-6-oxoheptanedioate => N-Succinyl-LL-2,6-diaminoheptanedioate. N-Succinyl-LL-2,6-diaminoheptanedioate + 2-Oxoglutarate <=> N-Succinyl-2-L-amino-6-oxoheptanedioate + L-Glutamate (R04475, EC 2.6.1.17). Catalysed by acetylornithine/N-succinyldiaminopimelate aminotransferase: argD (ACK8NJ_01835).
Step 7: N-Succinyl-LL-2,6-diaminoheptanedioate => LL-2,6-Diaminoheptanedioate. N-Succinyl-LL-2,6-diaminoheptanedioate + H2O <=> Succinate + LL-2,6-Diaminoheptanedioate (R02734, EC 3.5.1.18). Catalysed by succinyl-diaminopimelate desuccinylase: dapE (ACK8NJ_06490).
Step 8: LL-2,6-Diaminoheptanedioate <=> meso-2,6-Diaminoheptanedioate (R02735, EC 5.1.1.7). Catalysed by diaminopimelate epimerase: dapF (ACK8NJ_23245).
Step 9: meso-2,6-Diaminoheptanedioate => L-Lysine. meso-2,6-Diaminoheptanedioate <=> L-Lysine + CO2 (R00451, EC 4.1.1.20). Catalysed by diaminopimelate decarboxylase: lysA (ACK8NJ_04805).

Methionine biosynthesis, aspartate => homoserine => methionine (module M00017, complete in this genome)
Step 1: L-Aspartate => 4-Phospho-L-aspartate. Reaction R00480 (lysC, thrA), as in step 1 of module M00016.
Step 2: 4-Phospho-L-aspartate => L-Aspartate 4-semialdehyde. Reaction R02291 (asd), as in step 2 of module M00016.
Step 3: L-Aspartate 4-semialdehyde => L-Homoserine. L-Homoserine + NAD+ <=> L-Aspartate 4-semialdehyde + NADH + H+ (R01773, EC 1.1.1.3). Catalysed by bifunctional aspartokinase / homoserine dehydrogenase 1: thrA. Alternatively: L-Homoserine + NADP+ <=> L-Aspartate 4-semialdehyde + NADPH + H+ (R01775, EC 1.1.1.3). Catalysed by bifunctional aspartokinase / homoserine dehydrogenase 1: thrA.
Step 4: L-Homoserine => O-Succinyl-L-homoserine. Succinyl-CoA + L-Homoserine <=> CoA + O-Succinyl-L-homoserine (R01777, EC 2.3.1.46). Catalysed by homoserine O-succinyltransferase/O-acetyltransferase: metA (ACK8NJ_22240).
Step 5: O-Succinyl-L-homoserine => L-Cystathionine. O-Succinyl-L-homoserine + L-Cysteine <=> L-Cystathionine + Succinate (R03260, EC 2.5.1.48). Catalysed by cystathionine gamma-synthase: metB (ACK8NJ_22600).
Step 6: From the product of step 3: L-Homoserine => O-Phospho-L-homoserine. ATP + L-Homoserine <=> ADP + O-Phospho-L-homoserine (R01771, EC 2.7.1.39). Catalysed by homoserine kinase: thrB (ACK8NJ_19850).
Step 7: O-Phospho-L-homoserine => L-Cystathionine. Reaction R13363.
Step 8: L-Cystathionine => L-Homocysteine. L-Cystathionine + H2O <=> L-Homocysteine + Ammonia + Pyruvate (R01286, EC 4.4.1.13). Catalysed by cysteine-S-conjugate beta-lyase: metC (ACK8NJ_03530); cysteine-S-conjugate beta-lyase: malY (ACK8NJ_11135).
Step 9: L-Homocysteine => L-Methionine. 5-Methyltetrahydrofolate + L-Homocysteine <=> Tetrahydrofolate + L-Methionine (R00946, EC 2.1.1.13). Catalysed by 5-methyltetrahydrofolate--homocysteine methyltransferase: metH (ACK8NJ_22210). Alternatively: 5-Methyltetrahydropteroyltri-L-glutamate + L-Homocysteine <=> Tetrahydropteroyltri-L-glutamate + L-Methionine (R04405, EC 2.1.1.14). Catalysed by 5-methyltetrahydropteroyltriglutamate--homocysteine methyltransferase: metE (ACK8NJ_23140).

Histidine biosynthesis, PRPP => histidine (module M00026, complete in this genome)
Step 1: 5-Phospho-alpha-D-ribose 1-diphosphate => 1-(5-Phospho-D-ribosyl)-ATP. 1-(5-Phospho-D-ribosyl)-ATP + Diphosphate <=> ATP + 5-Phospho-alpha-D-ribose 1-diphosphate (R01071, EC 2.4.2.17). Catalysed by ATP phosphoribosyltransferase: hisG (ACK8NJ_09170).
Step 2: 1-(5-Phospho-D-ribosyl)-ATP => Phosphoribosyl-AMP. 1-(5-Phospho-D-ribosyl)-ATP + H2O <=> Phosphoribosyl-AMP + Diphosphate (R04035, EC 3.6.1.31). Catalysed by phosphoribosyl-AMP cyclohydrolase / phosphoribosyl-ATP pyrophosphohydrolase: hisIE (ACK8NJ_09135).
Step 3: Phosphoribosyl-AMP => 5-(5-Phospho-D-ribosylaminoformimino)-1-(5-phosphoribosyl)-imidazole-4-carboxamide. Phosphoribosyl-AMP + H2O <=> 5-(5-Phospho-D-ribosylaminoformimino)-1-(5-phosphoribosyl)-imidazole-4-carboxamide (R04037, EC 3.5.4.19). Catalysed by phosphoribosyl-AMP cyclohydrolase / phosphoribosyl-ATP pyrophosphohydrolase: hisIE.
Step 4: 5-(5-Phospho-D-ribosylaminoformimino)-1-(5-phosphoribosyl)-imidazole-4-carboxamide <=> N-(5'-Phospho-D-1'-ribulosylformimino)-5-amino-1-(5''-phospho-D-ribosyl)-4-imidazolecarboxamide (R04640, EC 5.3.1.16). Catalysed by phosphoribosylformimino-5-aminoimidazole carboxamide ribotide isomerase: hisA (ACK8NJ_09145).
Step 5: N-(5'-Phospho-D-1'-ribulosylformimino)-5-amino-1-(5''-phospho-D-ribosyl)-4-imidazolecarboxamide => D-erythro-1-(Imidazol-4-yl)glycerol 3-phosphate. N-(5'-Phospho-D-1'-ribulosylformimino)-5-amino-1-(5''-phospho-D-ribosyl)-4-imidazolecarboxamide + L-Glutamine <=> D-erythro-1-(Imidazol-4-yl)glycerol 3-phosphate + 1-(5'-Phosphoribosyl)-5-amino-4-imidazolecarboxamide + L-Glutamate (R04558, EC 4.3.2.10). Catalysed by imidazole glycerol-phosphate synthase subunit HisF: hisF (ACK8NJ_09140); imidazole glycerol-phosphate synthase subunit HisH: hisH (ACK8NJ_09150).
Step 6: D-erythro-1-(Imidazol-4-yl)glycerol 3-phosphate => 3-(Imidazol-4-yl)-2-oxopropyl phosphate. D-erythro-1-(Imidazol-4-yl)glycerol 3-phosphate <=> 3-(Imidazol-4-yl)-2-oxopropyl phosphate + H2O (R03457, EC 4.2.1.19). Catalysed by imidazoleglycerol-phosphate dehydratase / histidinol-phosphatase: hisB (ACK8NJ_09155).
Step 7: 3-(Imidazol-4-yl)-2-oxopropyl phosphate => L-Histidinol phosphate. L-Histidinol phosphate + 2-Oxoglutarate <=> 3-(Imidazol-4-yl)-2-oxopropyl phosphate + L-Glutamate (R03243, EC 2.6.1.9). Catalysed by histidinol-phosphate aminotransferase: hisC (ACK8NJ_09160).
Step 8: L-Histidinol phosphate => L-Histidinol. L-Histidinol phosphate + H2O <=> L-Histidinol + Orthophosphate (R03013, EC 3.1.3.15). Catalysed by imidazoleglycerol-phosphate dehydratase / histidinol-phosphatase: hisB.
Step 9: L-Histidinol => L-Histidinal. L-Histidinol + NAD+ <=> L-Histidinal + NADH + H+ (R03012, EC 1.1.1.23). Catalysed by histidinol dehydrogenase: hisD (ACK8NJ_09165).
Step 10: L-Histidinal => L-Histidine. L-Histidinal + H2O + NAD+ <=> L-Histidine + NADH + H+ (R01163, EC 1.1.1.23). Catalysed by histidinol dehydrogenase: hisD.

Shikimate pathway, phosphoenolpyruvate + erythrose-4P => chorismate (module M00022, complete in this genome)
Step 1: Phosphoenolpyruvate + D-Erythrose 4-phosphate => 2-Dehydro-3-deoxy-D-arabino-heptonate 7-phosphate. Phosphoenolpyruvate + D-Erythrose 4-phosphate + H2O <=> 2-Dehydro-3-deoxy-D-arabino-heptonate 7-phosphate + Orthophosphate (R01826, EC 2.5.1.54). Catalysed by 3-deoxy-7-phosphoheptulonate synthase: aroF (ACK8NJ_05800), aroH (ACK8NJ_10705), aroG (ACK8NJ_16130).
Step 2: 2-Dehydro-3-deoxy-D-arabino-heptonate 7-phosphate => 3-Dehydroquinate. 2-Dehydro-3-deoxy-D-arabino-heptonate 7-phosphate <=> 3-Dehydroquinate + Orthophosphate (R03083, EC 4.2.3.4). Catalysed by 3-dehydroquinate synthase: aroB (ACK8NJ_01715).
Step 3: 3-Dehydroquinate => 3-Dehydroshikimate. 3-Dehydroquinate <=> 3-Dehydroshikimate + H2O (R03084, EC 4.2.1.10). Catalysed by 3-dehydroquinate dehydratase I: aroD (ACK8NJ_10760).
Step 4: 3-Dehydroshikimate => Shikimate. Shikimate + NADP+ <=> 3-Dehydroshikimate + NADPH + H+ (R02413, EC 1.1.1.25). Catalysed by shikimate dehydrogenase: aroE (ACK8NJ_02230).
Step 5: Shikimate => Shikimate 3-phosphate. ATP + Shikimate <=> ADP + Shikimate 3-phosphate (R02412, EC 2.7.1.71). Catalysed by shikimate kinase: aroK (ACK8NJ_01710), aroL (ACK8NJ_17835).
Step 6: Shikimate 3-phosphate => 5-O-(1-Carboxyvinyl)-3-phosphoshikimate. Phosphoenolpyruvate + Shikimate 3-phosphate <=> Orthophosphate + 5-O-(1-Carboxyvinyl)-3-phosphoshikimate (R03460, EC 2.5.1.19). Catalysed by 3-phosphoshikimate 1-carboxyvinyltransferase: aroA (ACK8NJ_15335).
Step 7: 5-O-(1-Carboxyvinyl)-3-phosphoshikimate => Chorismate. 5-O-(1-Carboxyvinyl)-3-phosphoshikimate <=> Chorismate + Orthophosphate (R01714, EC 4.2.3.5). Catalysed by chorismate synthase: aroC (ACK8NJ_07120).

Glycolysis, core module involving three-carbon compounds (module M00002, complete in this genome)
Step 1: Glycerone phosphate <=> D-Glyceraldehyde 3-phosphate. D-Glyceraldehyde 3-phosphate <=> Glycerone phosphate (R01015, EC 5.3.1.1). Catalysed by triosephosphate isomerase (TIM): tpiA (ACK8NJ_22700).
Step 2: D-Glyceraldehyde 3-phosphate <=> 3-Phospho-D-glyceroyl phosphate. D-Glyceraldehyde 3-phosphate + Orthophosphate + NAD+ <=> 3-Phospho-D-glyceroyl phosphate + NADH + H+ (R01061, EC 1.2.1.12). Catalysed by glyceraldehyde 3-phosphate dehydrogenase (phosphorylating): gapA (ACK8NJ_10330), gap (ACK8NJ_12180).
Step 3: 3-Phospho-D-glyceroyl phosphate <=> 3-Phospho-D-glycerate. ATP + 3-Phospho-D-glycerate <=> ADP + 3-Phospho-D-glyceroyl phosphate (R01512, EC 2.7.2.3). Catalysed by phosphoglycerate kinase: pgk (ACK8NJ_04280).
Step 4: 3-Phospho-D-glycerate <=> 2-Phospho-D-glycerate. 2-Phospho-D-glycerate <=> 3-Phospho-D-glycerate (R01518, EC 5.4.2.11, 5.4.2.12). Catalysed by 2,3-bisphosphoglycerate-dependent phosphoglycerate mutase: gpmA (ACK8NJ_16125); 2,3-bisphosphoglycerate-independent phosphoglycerate mutase: gpmM (ACK8NJ_00510); 2,3-bisphosphoglycerate-dependent phosphoglycerate mutase: gpmB (ACK8NJ_19905).
Step 5: 2-Phospho-D-glycerate <=> Phosphoenolpyruvate. 2-Phospho-D-glycerate <=> Phosphoenolpyruvate + H2O (R00658, EC 4.2.1.11). Catalysed by enolase 1/2/3: eno (ACK8NJ_05095).
Step 6: Phosphoenolpyruvate => Pyruvate. ATP + Pyruvate <=> ADP + Phosphoenolpyruvate (R00200, EC 2.7.1.40). Catalysed by pyruvate kinase: pyk (ACK8NJ_09920), pykF (ACK8NJ_10850).

Ornithine biosynthesis, glutamate => ornithine (module M00028, complete in this genome)
Step 1: L-Glutamate => N-Acetyl-L-glutamate. Acetyl-CoA + L-Glutamate <=> CoA + N-Acetyl-L-glutamate (R00259, EC 2.3.1.1). Catalysed by amino-acid N-acetyltransferase: argA (ACK8NJ_04910).
Step 2: N-Acetyl-L-glutamate => N-Acetyl-L-glutamate 5-phosphate. ATP + N-Acetyl-L-glutamate <=> ADP + N-Acetyl-L-glutamate 5-phosphate (R02649, EC 2.7.2.8). Catalysed by acetylglutamate kinase: argB (ACK8NJ_22505).
Step 3: N-Acetyl-L-glutamate 5-phosphate => N-Acetyl-L-glutamate 5-semialdehyde. N-Acetyl-L-glutamate 5-semialdehyde + Orthophosphate + NADP+ <=> N-Acetyl-L-glutamate 5-phosphate + NADPH + H+ (R03443, EC 1.2.1.38). Catalysed by N-acetyl-gamma-glutamyl-phosphate reductase: argC (ACK8NJ_22510).
Step 4: N-Acetyl-L-glutamate 5-semialdehyde => N-Acetylornithine. N-Acetylornithine + 2-Oxoglutarate <=> N-Acetyl-L-glutamate 5-semialdehyde + L-Glutamate (R02283, EC 2.6.1.11). Catalysed by acetylornithine/N-succinyldiaminopimelate aminotransferase: argD.
Step 5: N-Acetylornithine => L-Ornithine. N-Acetylornithine + H2O <=> Acetate + L-Ornithine (R00669, EC 3.5.1.16). Catalysed by acetylornithine deacetylase: argE (ACK8NJ_22515).

Pentose phosphate pathway, non-oxidative phase, fructose-6P => ribose-5P (module M00007, complete in this genome)
Step 1: D-Fructose 6-phosphate + D-Glyceraldehyde 3-phosphate <=> D-Erythrose 4-phosphate + D-Xylulose 5-phosphate (R01067, EC 2.2.1.1). Catalysed by transketolase: tkt (ACK8NJ_04240), tkt (ACK8NJ_06530).
Step 2: D-Erythrose 4-phosphate + D-Fructose 6-phosphate <=> Sedoheptulose 7-phosphate + D-Glyceraldehyde 3-phosphate. Sedoheptulose 7-phosphate + D-Glyceraldehyde 3-phosphate <=> D-Erythrose 4-phosphate + D-Fructose 6-phosphate (R08575, EC 2.2.1.2). Catalysed by transaldolase: tal (ACK8NJ_06535), tal (ACK8NJ_19825).
Step 3: Sedoheptulose 7-phosphate + D-Glyceraldehyde 3-phosphate <=> D-Ribose 5-phosphate + D-Xylulose 5-phosphate (R01641, EC 2.2.1.1). Catalysed by transketolase: tkt.
Step 4: D-Xylulose 5-phosphate <=> D-Ribulose 5-phosphate. D-Ribulose 5-phosphate <=> D-Xylulose 5-phosphate (R01529, EC 5.1.3.1). Catalysed by ribulose-phosphate 3-epimerase: rpe (ACK8NJ_01730).
Step 5: D-Ribulose 5-phosphate <=> D-Ribose 5-phosphate. D-Ribose 5-phosphate <=> D-Ribulose 5-phosphate (R01056, EC 5.3.1.6). Catalysed by ribose 5-phosphate isomerase A: rpiA (ACK8NJ_04335); ribose 5-phosphate isomerase B: rpiB (ACK8NJ_21815).

Tryptophan biosynthesis, chorismate => tryptophan (module M00023, complete in this genome)
Step 1: Chorismate => Anthranilate. Chorismate + Ammonia <=> Anthranilate + Pyruvate + H2O (R00985, EC 4.1.3.27). Catalysed by anthranilate synthase component I: trpE (ACK8NJ_13125); anthranilate synthase/phosphoribosyltransferase: trpD (ACK8NJ_13130). Alternatively: Chorismate + L-Glutamine <=> Anthranilate + Pyruvate + L-Glutamate (R00986, EC 4.1.3.27). Catalysed by anthranilate synthase component I: trpE; anthranilate synthase/phosphoribosyltransferase: trpD.
Step 2: Anthranilate => N-(5-Phospho-D-ribosyl)anthranilate. N-(5-Phospho-D-ribosyl)anthranilate + Diphosphate <=> Anthranilate + 5-Phospho-alpha-D-ribose 1-diphosphate (R01073, EC 2.4.2.18). Catalysed by anthranilate synthase/phosphoribosyltransferase: trpD.
Step 3: N-(5-Phospho-D-ribosyl)anthranilate => 1-(2-Carboxyphenylamino)-1-deoxy-D-ribulose 5-phosphate. Reaction R03509.
Step 4: 1-(2-Carboxyphenylamino)-1-deoxy-D-ribulose 5-phosphate => Indoleglycerol phosphate. Reaction R03508.
Step 5: Indoleglycerol phosphate => L-Tryptophan. L-Serine + Indoleglycerol phosphate <=> L-Tryptophan + D-Glyceraldehyde 3-phosphate + H2O (R02722, EC 4.2.1.20). Catalysed by tryptophan synthase alpha chain: trpA (ACK8NJ_13145).

Serine biosynthesis, glycerate-3P => serine (module M00020, complete in this genome)
Step 1: 3-Phospho-D-glycerate <=> 3-Phosphonooxypyruvate. 3-Phospho-D-glycerate + NAD+ <=> 3-Phosphonooxypyruvate + NADH + H+ (R01513, EC 1.1.1.95). Catalysed by D-3-phosphoglycerate dehydrogenase / 2-oxoglutarate reductase: serA (ACK8NJ_04340).
Step 2: 3-Phosphonooxypyruvate <=> O-Phospho-L-serine. O-Phospho-L-serine + 2-Oxoglutarate <=> 3-Phosphonooxypyruvate + L-Glutamate (R04173, EC 2.6.1.52). Catalysed by phosphoserine aminotransferase: serC (ACK8NJ_15340).
Step 3: O-Phospho-L-serine => L-Serine. O-Phospho-L-serine + H2O <=> L-Serine + Orthophosphate (R00582, EC 3.1.3.3). Catalysed by phosphoserine phosphatase: serB (ACK8NJ_19970).

Phenylalanine biosynthesis, chorismate => phenylpyruvate => phenylalanine (module M00024, complete in this genome)
Step 1: Chorismate <=> Prephenate (R01715, EC 5.4.99.5). Catalysed by chorismate mutase / prephenate dehydratase: pheA (ACK8NJ_05810); chorismate mutase / prephenate dehydrogenase: tyrA (ACK8NJ_05805).
Step 2: Prephenate => Phenylpyruvate. Prephenate <=> Phenylpyruvate + H2O + CO2 (R01373, EC 4.2.1.51). Catalysed by chorismate mutase / prephenate dehydratase: pheA.
Step 3: Phenylpyruvate => L-Phenylalanine. L-Phenylalanine + 2-Oxoglutarate <=> Phenylpyruvate + L-Glutamate (R00694, EC 2.6.1.1, 2.6.1.57, 2.6.1.9). Catalysed by aspartate aminotransferase: aspC (ACK8NJ_15230); histidinol-phosphate aminotransferase: hisC; aromatic-amino-acid transaminase: tyrB (ACK8NJ_22005).

Tyrosine biosynthesis, chorismate => HPP => tyrosine (module M00025, complete in this genome)
Step 1: Chorismate => Prephenate. Reaction R01715 (pheA, tyrA), as in step 1 of module M00024.
Step 2: Prephenate => 3-(4-Hydroxyphenyl)pyruvate. Prephenate + NAD+ <=> 3-(4-Hydroxyphenyl)pyruvate + CO2 + NADH + H+ (R01728, EC 1.3.1.12). Catalysed by chorismate mutase / prephenate dehydrogenase: tyrA.
Step 3: 3-(4-Hydroxyphenyl)pyruvate => L-Tyrosine. L-Tyrosine + 2-Oxoglutarate <=> 3-(4-Hydroxyphenyl)pyruvate + L-Glutamate (R00734, EC 2.6.1.1, 2.6.1.57, 2.6.1.9). Catalysed by aspartate aminotransferase: aspC; histidinol-phosphate aminotransferase: hisC; aromatic-amino-acid transaminase: tyrB.

Citrate cycle, first carbon oxidation, oxaloacetate => 2-oxoglutarate (module M00010, complete in this genome)
Step 1: Oxaloacetate + Acetyl-CoA => Citrate. Citrate + CoA <=> Acetyl-CoA + H2O + Oxaloacetate (R00351, EC 2.3.3.1, 2.3.3.5). Catalysed by citrate synthase: gltA (ACK8NJ_16345); 2-methylcitrate synthase: prpC (ACK8NJ_18080).
Step 2: Citrate => Isocitrate. Citrate <=> cis-Aconitate + H2O (R01325, EC 4.2.1.3). Catalysed by aconitate hydratase 2 / 2-methylisocitrate dehydratase: acnB (ACK8NJ_19265); aconitate hydratase A / 2-methylisocitrate dehydratase: acnA (ACK8NJ_13040). Then: Isocitrate <=> cis-Aconitate + H2O (R01900, EC 4.2.1.3). Catalysed by aconitate hydratase 2 / 2-methylisocitrate dehydratase: acnB; aconitate hydratase A / 2-methylisocitrate dehydratase: acnA. Alternatively: Citrate <=> Isocitrate (R01324, EC 4.2.1.3). Catalysed by aconitate hydratase 2 / 2-methylisocitrate dehydratase: acnB; aconitate hydratase A / 2-methylisocitrate dehydratase: acnA.
Step 3: Isocitrate => 2-Oxoglutarate. Isocitrate + NADP+ <=> Oxalosuccinate + NADPH + H+ (R01899, EC 1.1.1.42). Catalysed by isocitrate dehydrogenase: icd (ACK8NJ_13740). Then: Oxalosuccinate <=> 2-Oxoglutarate + CO2 (R00268, EC 1.1.1.42). Catalysed by isocitrate dehydrogenase: icd. Alternatively: Isocitrate + NADP+ <=> 2-Oxoglutarate + CO2 + NADPH + H+ (R00267, EC 1.1.1.42). Catalysed by isocitrate dehydrogenase: icd.

Proline biosynthesis, glutamate => proline (module M00015, complete in this genome)
Step 1: L-Glutamate => L-Glutamyl 5-phosphate. ATP + L-Glutamate <=> ADP + L-Glutamyl 5-phosphate (R00239, EC 2.7.2.11). Catalysed by glutamate 5-kinase: proB (ACK8NJ_18470).
Step 2: L-Glutamyl 5-phosphate => L-Glutamate 5-semialdehyde. L-Glutamate 5-semialdehyde + Orthophosphate + NADP+ <=> L-Glutamyl 5-phosphate + NADPH + H+ (R03313, EC 1.2.1.41). Catalysed by glutamate-5-semialdehyde dehydrogenase: proA (ACK8NJ_18465).
Step 3: L-Glutamate 5-semialdehyde => (S)-1-Pyrroline-5-carboxylate. L-Glutamate 5-semialdehyde <=> (S)-1-Pyrroline-5-carboxylate + H2O (R03314). Non-enzymatic.
Step 4: (S)-1-Pyrroline-5-carboxylate => L-Proline. L-Proline + NADP+ <=> (S)-1-Pyrroline-5-carboxylate + NADPH + H+ (R01251, EC 1.5.1.2). Catalysed by pyrroline-5-carboxylate reductase: proC (ACK8NJ_17845).

Arginine biosynthesis, ornithine => arginine (module M00844, complete in this genome)
Step 1: Carbamoyl phosphate + L-Ornithine => L-Citrulline. Carbamoyl phosphate + L-Ornithine <=> Orthophosphate + L-Citrulline (R01398, EC 2.1.3.3). Catalysed by ornithine carbamoyltransferase: argF (ACK8NJ_20550).
Step 2: L-Citrulline + L-Aspartate => N-(L-Arginino)succinate. ATP + L-Citrulline + L-Aspartate <=> AMP + Diphosphate + N-(L-Arginino)succinate (R01954, EC 6.3.4.5). Catalysed by argininosuccinate synthase: argG (ACK8NJ_02730).
Step 3: N-(L-Arginino)succinate => L-Arginine + Fumarate. N-(L-Arginino)succinate <=> Fumarate + L-Arginine (R01086, EC 4.3.2.1). Catalysed by argininosuccinate lyase: argH (ACK8NJ_22500).

Cysteine biosynthesis, serine => cysteine (module M00021, complete in this genome)
Step 1: L-Serine => O-Acetyl-L-serine. L-Serine + Acetyl-CoA <=> O-Acetyl-L-serine + CoA (R00586, EC 2.3.1.30). Catalysed by serine O-acetyltransferase: cysE (ACK8NJ_00535).
Step 2: O-Acetyl-L-serine + Hydrogen sulfide => L-Cysteine. O-Acetyl-L-serine + Hydrogen sulfide <=> L-Cysteine + Acetate (R00897, EC 2.5.1.47). Catalysed by cysteine synthase: cysK (ACK8NJ_06735).

Isoleucine biosynthesis, pyruvate => 2-oxobutanoate (module M00535, partly present)
Step 1: Pyruvate => (R)-2-Methylmalate. Reaction R07399.
Step 2: (R)-2-Methylmalate => 2-Methylmaleate. (R)-2-Methylmalate <=> 2-Methylmaleate + H2O (R03896, EC 4.2.1.35). Catalysed by 3-isopropylmalate/(R)-2-methylmalate dehydratase large subunit: leuC (ACK8NJ_19495); 3-isopropylmalate/(R)-2-methylmalate dehydratase small subunit: leuD (ACK8NJ_19500).
Step 3: 2-Methylmaleate => D-erythro-3-Methylmalate. 2-Methylmaleate + H2O <=> D-erythro-3-Methylmalate (R03898, EC 4.2.1.35). Catalysed by 3-isopropylmalate/(R)-2-methylmalate dehydratase large subunit: leuC; 3-isopropylmalate/(R)-2-methylmalate dehydratase small subunit: leuD.
Step 4: D-erythro-3-Methylmalate => 2-Oxobutanoate. 2-Oxobutanoate + CO2 + NADH + H+ <=> D-erythro-3-Methylmalate + NAD+ (R00994, EC 1.1.1.85). Catalysed by 3-isopropylmalate dehydrogenase: leuB (ACK8NJ_19490).

Formaldehyde assimilation, ribulose monophosphate pathway (module M00345, partly present)
Step 1: D-Ribulose 5-phosphate + Formaldehyde <=> D-arabino-Hex-3-ulose 6-phosphate. Reaction R05338.
Step 2: D-arabino-Hex-3-ulose 6-phosphate <=> D-Fructose 6-phosphate. Reaction R05339.
Step 3: D-Fructose 6-phosphate <=> D-Fructose 1,6-bisphosphate. ATP + D-Fructose 6-phosphate <=> ADP + D-Fructose 1,6-bisphosphate (R00756, EC 2.7.1.11). Catalysed by 6-phosphofructokinase 1: pfkA (ACK8NJ_22715); 6-phosphofructokinase 2: pfkB (ACK8NJ_10610).
Step 4: D-Fructose 1,6-bisphosphate <=> D-Glyceraldehyde 3-phosphate. D-Fructose 1,6-bisphosphate <=> Glycerone phosphate + D-Glyceraldehyde 3-phosphate (R01068, EC 4.1.2.13). Catalysed by fructose-bisphosphate aldolase, class II: fbaA (ACK8NJ_04285); fructose-bisphosphate aldolase, class I: fbaB (ACK8NJ_08800).

Further reactions
- N-Acetyl-L-citrulline => L-Citrulline. N-Acetyl-L-citrulline + H2O <=> Acetate + L-Citrulline (R09107, EC 3.5.1.16). Catalysed by acetylornithine deacetylase: argE.
- L-Threonine => 2-Oxobutanoate. L-Threonine <=> 2-Oxobutanoate + Ammonia (R00996, EC 4.3.1.19). Catalysed by threonine dehydratase: tdcB (ACK8NJ_02995), ilvA (ACK8NJ_23435).
- L-Methionine => S-Adenosyl-L-methionine. Orthophosphate + Diphosphate + S-Adenosyl-L-methionine <=> ATP + L-Methionine + H2O (R00177, EC 2.5.1.6). Catalysed by S-adenosylmethionine synthetase: metK (ACK8NJ_04200).
- S-Adenosyl-L-homocysteine => S-Ribosyl-L-homocysteine. S-Adenosyl-L-homocysteine + H2O <=> S-Ribosyl-L-homocysteine + Adenine (R00194, EC 3.2.2.9). Catalysed by adenosylhomocysteine nucleosidase: mtnN (ACK8NJ_19050).
- O-Phospho-L-homoserine => L-Threonine. O-Phospho-L-homoserine + H2O <=> L-Threonine + Orthophosphate (R01466, EC 4.2.3.1). Catalysed by threonine synthase: thrC (ACK8NJ_19845).
- Prephenate => L-Arogenate. Oxaloacetate + L-Arogenate <=> L-Aspartate + Prephenate (R01731, EC 2.6.1.57). Catalysed by aromatic-amino-acid transaminase: tyrB.
- L-Arogenate => L-Phenylalanine. L-Arogenate <=> L-Phenylalanine + H2O + CO2 (R00691, EC 4.2.1.51). Catalysed by chorismate mutase / prephenate dehydratase: pheA.
- D-Ribose 5-phosphate => 5-Phospho-alpha-D-ribose 1-diphosphate. ATP + D-Ribose 5-phosphate <=> AMP + 5-Phospho-alpha-D-ribose 1-diphosphate (R01049, EC 2.7.6.1). Catalysed by ribose-phosphate pyrophosphokinase: prs (ACK8NJ_13435).
- 3-Methyl-2-oxobutanoic acid => alpha-Isopropylmalate. alpha-Isopropylmalate + CoA <=> Acetyl-CoA + 3-Methyl-2-oxobutanoic acid + H2O (R01213, EC 2.3.3.13). Catalysed by 2-isopropylmalate synthase: leuA (ACK8NJ_19485).
- alpha-Isopropylmalate => (2R,3S)-3-Isopropylmalate. (2R,3S)-3-Isopropylmalate <=> alpha-Isopropylmalate (R10170, EC 4.2.1.33). Catalysed by 3-isopropylmalate/(R)-2-methylmalate dehydratase large subunit: leuC; 3-isopropylmalate/(R)-2-methylmalate dehydratase small subunit: leuD.
- (2R,3S)-3-Isopropylmalate => 4-Methyl-2-oxopentanoate. (2R,3S)-3-Isopropylmalate + NAD+ <=> 4-Methyl-2-oxopentanoate + CO2 + NADH + H+ (R10052, EC 1.1.1.85). Catalysed by 3-isopropylmalate dehydrogenase: leuB.
- L-Aspartate <=> Oxaloacetate. L-Aspartate + 2-Oxoglutarate <=> Oxaloacetate + L-Glutamate (R00355, EC 2.6.1.1). Catalysed by aspartate aminotransferase: aspC.
- L-Aspartate => L-Asparagine. ATP + L-Aspartate + Ammonia <=> AMP + Diphosphate + L-Asparagine (R00483, EC 6.3.1.1). Catalysed by aspartate--ammonia ligase: asnA (ACK8NJ_23570).
- L-Aspartate => L-Asparagine. ATP + L-Aspartate + L-Glutamine + H2O <=> AMP + Diphosphate + L-Asparagine + L-Glutamate (R00578, EC 6.3.5.4). Catalysed by asparagine synthase (glutamine-hydrolysing): asnB (ACK8NJ_16550).
- L-Glutamate => L-Glutamine. ATP + L-Glutamate + Ammonia <=> ADP + Orthophosphate + L-Glutamine (R00253, EC 6.3.1.2). Catalysed by glutamine synthetase: glnA (ACK8NJ_22940).
- L-Glutamine => L-Glutamate. 2 L-Glutamate + NADP+ <=> L-Glutamine + 2-Oxoglutarate + NADPH + H+ (R00114, EC 1.4.1.13). Catalysed by glutamate synthase (NADPH) large chain: gltB (ACK8NJ_02530); glutamate synthase (NADPH) small chain: gltD (ACK8NJ_02525).
- L-Threonine <=> Glycine. L-Threonine <=> Glycine + Acetaldehyde (R00751, EC 4.1.2.48). Catalysed by threonine aldolase: ltaE (ACK8NJ_15535).
- Glycine <=> L-Serine. 5,10-Methylenetetrahydrofolate + Glycine + H2O <=> Tetrahydrofolate + L-Serine (R00945, EC 2.1.2.1). Catalysed by glycine hydroxymethyltransferase: glyA (ACK8NJ_06060).
- L-Serine => Pyruvate. L-Serine <=> Pyruvate + Ammonia (R00220, EC 4.3.1.19). Catalysed by threonine dehydratase: tdcB, ilvA.
- 2-Oxoglutarate <=> L-Glutamate. L-Alanine + 2-Oxoglutarate <=> Pyruvate + L-Glutamate (R00258, EC 2.6.1.2). Catalysed by alanine-synthesizing transaminase: alaA (ACK8NJ_07575).
- (S)-1-Pyrroline-5-carboxylate => L-Proline. L-Proline + NAD+ <=> (S)-1-Pyrroline-5-carboxylate + NADH + H+ (R01248, EC 1.5.1.2). Catalysed by pyrroline-5-carboxylate reductase: proC.
- O-Phospho-L-serine => L-Cysteine. O-Phospho-L-serine + Hydrogen sulfide <=> L-Cysteine + Orthophosphate (R07274, EC 2.5.1.47). Catalysed by cysteine synthase: cysK.
- O-Acetyl-L-serine => S-Sulfo-L-cysteine. O-Acetyl-L-serine + Thiosulfate <=> S-Sulfo-L-cysteine + Acetate (R03132, EC 2.5.1.144). Catalysed by S-sulfo-L-cysteine synthase (O-acetyl-L-serine-dependent): cysM (ACK8NJ_06705).
- L-Histidinol => L-Histidine. L-Histidinol + 2 NAD+ + H2O <=> L-Histidine + 2 NADH + 2 H+ (R01158, EC 1.1.1.23). Catalysed by histidinol dehydrogenase: hisD.
- L-Leucine <=> 4-Methyl-2-oxopentanoate. L-Leucine + 2-Oxoglutarate <=> 4-Methyl-2-oxopentanoate + L-Glutamate (R01090, EC 2.6.1.42). Catalysed by branched-chain amino acid aminotransferase: ilvE.

Modules complete in this genome
- Valine/isoleucine biosynthesis, pyruvate => valine / 2-oxobutanoate => isoleucine (M00019)
- Serine biosynthesis, glycerate-3P => serine (M00020)
- Cysteine biosynthesis, serine => cysteine (M00021)
- Shikimate pathway, phosphoenolpyruvate + erythrose-4P => chorismate (M00022)
- Tryptophan biosynthesis, chorismate => tryptophan (M00023)
- Phenylalanine biosynthesis, chorismate => phenylpyruvate => phenylalanine (M00024)
- Tyrosine biosynthesis, chorismate => HPP => tyrosine (M00025)
- Histidine biosynthesis, PRPP => histidine (M00026)
- Ornithine biosynthesis, glutamate => ornithine (M00028)
- Citrate cycle, first carbon oxidation, oxaloacetate => 2-oxoglutarate (M00010)
- Glycolysis, core module involving three-carbon compounds (M00002)
- PRPP biosynthesis, ribose-5P => PRPP (M00005)
- Pentose phosphate pathway, non-oxidative phase, fructose-6P => ribose-5P (M00007)
- Proline biosynthesis, glutamate => proline (M00015)
- Lysine biosynthesis, succinyl-DAP pathway, aspartate => lysine (M00016)
- Methionine biosynthesis, aspartate => homoserine => methionine (M00017)
- Threonine biosynthesis, aspartate => homoserine => threonine (M00018)
- Isoleucine biosynthesis, threonine => 2-oxobutanoate => isoleucine (M00570)
- Leucine biosynthesis, 2-oxoisovalerate => 2-oxoisocaproate (M00432)
- Arginine biosynthesis, ornithine => arginine (M00844)
